One subsystem of 380_genome (pavan-kumar-s/community_modelling), a genome-scale metabolic model of an organism or community that the file does not name: 13 reactions and 1 gene.

reaction | equation | compartment | EC | gene rule | PMID
Adenosine aminohydrolase | H2O + H+ + Adenosine -> NH3 + Inosine | cytosol | 3.5.4.4 | - | -
inosine:phosphate alpha-D-ribosyltransferase | Phosphate + Inosine <-> Ribose 1-phosphate + HYXN | cytosol | 2.4.2.1 | NODE_7_162188_162898 | -
Deoxyinosine:orthophosphate ribosyltransferase | Phosphate + Deoxyinosine <-> HYXN + deoxyribose-1-phosphate | cytosol | 2.4.2.1 | NODE_7_162188_162898 | -
Deoxyguanosine:orthophosphate ribosyltransferase | Phosphate + Deoxyguanosine <-> Guanine + deoxyribose-1-phosphate | cytosol | 2.4.2.1 | NODE_7_162188_162898 | -
guanosine:phosphate alpha-D-ribosyltransferase | Phosphate + Guanosine <-> Ribose 1-phosphate + Guanine | cytosol | 2.4.2.1 | NODE_7_162188_162898 | -
Adenosine:phosphate alpha-D-ribosyltransferase | Phosphate + Adenosine <-> Ribose 1-phosphate + Adenine | cytosol | 2.4.2.1 | NODE_7_162188_162898 | -
Deoxyadenosine:orthophosphate ribosyltransferase | Phosphate + Deoxyadenosine <-> Adenine + deoxyribose-1-phosphate | cytosol | 2.4.2.1 | NODE_7_162188_162898 | -
deoxyuridine:orthophosphate 2-deoxy-D-ribosyltransferase | Phosphate + Deoxyuridine <-> Uracil + deoxyribose-1-phosphate | cytosol | 2.4.2.1 | NODE_7_162188_162898 | -
purine-nucleoside:phosphate ribosyltransferase | Phosphate + Nebularine <-> Ribose 1-phosphate + Purine | cytosol | 2.4.2.1 | NODE_7_162188_162898 | -
N-Ribosylnicotinamide:orthophosphate ribosyltransferase | Phosphate + N-Ribosylnicotinamide -> H+ + Ribose 1-phosphate + Nicotinamide | cytosol | 2.4.2.1 | NODE_7_162188_162898 | -
Nicotinate D-ribonucleoside:orthophosphate ribosyltransferase | Phosphate + Nicotinate D-ribonucleoside -> H+ + Ribose 1-phosphate + Niacin | cytosol | 2.4.2.1 | NODE_7_162188_162898 | -
Xanthosine:orthophosphate ribosyltransferase | Phosphate + Xanthosine -> Ribose 1-phosphate + XAN | cytosol | 2.4.2.1 | NODE_7_162188_162898 | -
Deoxyadenosine aminohydrolase | H2O + H+ + Deoxyadenosine -> NH3 + Deoxyinosine | cytosol | 3.5.4.4 | - | -

Subsystem: adenine and adenosine salvage V